One subsystem of iPfal19 (maureencarey/paradigm), a genome-scale metabolic model of Plasmodium falciparum 3D7: 8 reactions and 8 genes.
The model file names no subsystems; reactions are grouped by the subsystem or pathway that their identifiers have in BiGG, VMH, KEGG or MetaCyc, so a group may be only a fragment of its pathway.

1. serine C-palmitoyltransferase, EC 2.3.1.50
   H + Palmitoyl CoA n C160CoA + L_Serine → 3_Dehydrosphinganine + CO2 + Coenzyme_A  (c)
   Genes: SPT [PF3D7_1415700]

2. 3-dehydrosphinganine reductase, EC 1.1.1.102
   3_Dehydrosphinganine + H + Nicotinamide adenine dinucleotide phosphate reduced → Nicotinamide adenine dinucleotide phosphate + Sphinganine  (c)
   Genes: PF3D7_0409500

3. Dihydrosphingosine N-acyltransferase, EC 2.3.1.24
   LipidCoa + Sphinganine → Coenzyme_A + Dihydroceramide + H  (c)
   Genes: PF3D7_0508200 or TRAM [PF3D7_1403700]

4. DHCRD1, EC 1.14.-.-
   Dihydroceramide + Nicotinamide adenine dinucleotide phosphate + 0.5 O2 → ceramide + H2O + H + Nicotinamide adenine dinucleotide phosphate reduced  (c)

5. ceramide glucosyltransferase
   ceramide + UDPglucose → D-glucosyl-N-acylsphingosine + H + UDP  (c)
   Genes: DPM1 [PF3D7_1141600]

6. Sphingomyelin synthase (homo sapiens), EC 2.7.8.27
   ceramide + Phosphatidylcholine → diacylglycerols (total) + Sphingomyelin (generic)  (c)
   Genes: SMS2 [PF3D7_0625100] or SMS1 [PF3D7_0625000]

7. Sphingomyelin phosphodiesterase 3, neutral membrane (neutral sphingomyelinase II), EC 3.1.4.12
   H2O + Sphingomyelin (generic) → Choline_phosphate + ceramide + H  (c)
   Genes: NSM [PF3D7_1238600]

8. DHCRD2, EC 1.14.-.-
   Dihydroceramide + Flavin adenine dinucleotide oxidized + 0.5 O2 → ceramide + fadh2 + H2O  (c)

Subsystem: Sphingolipid metabolism